De Novo Triacylglycerol Biosynthesis TG(20:3(8Z,11Z,14Z)/20:0/20:4(5Z,8Z,11Z,14Z)) (PW162312)

Organism: Bos taurus
Category: Metabolic
Propagated by homology from PW035981

Summary
A triglyceride (TG, triacylglycerol, TAG, or triacylglyceride) is an ester derived from glycerol and three fatty acids. Triglycerides are the main constituents of body fat in humans and other animals, as well as vegetable fat. They are also present in the blood to enable the bidirectional transference of adipose fat and blood glucose from the liver, and are a major component of human skin oils. (Wikipedia) De novo biosynthesis of triglycerides is also known as the phosphatidic acid pathway, and it is mainly associated with the liver and adipose tissue. All membrane-localized enzymes are coloured dark green in the image. First, dihydroxyacetone phosphate (or glycerone phosphate) from glycolysis is used by the cytosolic enzyme glycerol-3-phosphate dehydrogenase [NAD(+)] to synthesize sn-glycerol 3-phosphate. Second, the mitochondrial outer membrane enzyme glycerol-3-phosphate acyltransferase esterifies an acyl-group to the sn-1 position of sn-glycerol 3-phosphate to form 1-acyl-sn-glycerol 3-phosphate (lysophosphatidic acid or LPA). The next three steps are localized to the endoplasmic reticulum membrane. The enzyme 1-acyl-sn-glycerol-3-phosphate acyltransferase converts LPA into phosphatidic acid (1,2-diacyl-sn-glycerol 3-phosphate) by esterifying an acyl-group to the sn-2 position of the glycerol backbone. Next, magnesium-dependent phosphatidate phosphatase catalyzes the conversion of phosphatidic acid into diacylglycerol. Last, the enzyme diacylglycerol O-acyltransferase synthesizes triacylglycerol from diacylglycerol and a fatty acyl-CoA.

Proteins
Glycerol-3-phosphate dehydrogenase [NAD(+)], cytoplasmic (GPD1, Q5EA88)

Metabolites
Arachidonyl-CoA; Coenzyme A; DG(20:3(8Z,11Z,14Z)/20:0/0:0); Dihomo-γ-Linolenoyl-CoA; Dihydroxyacetone phosphate; Eicosanoyl-CoA; Glycerol 3-phosphate; Hydrogen Ion; LysoPA(20:3(8Z,11Z,14Z)/0:0); NAD; NADH; PA(20:3(8Z,11Z,14Z)/20:0); Phosphate; TG(20:3(8Z,11Z,14Z)/20:0/20:4(5Z,8Z,11Z,14Z)); Water

Reactions among these elements
1. Dihydroxyacetone phosphate + NADH => Glycerol 3-phosphate + NAD; enzyme: Glycerol-3-phosphate dehydrogenase [NAD(+)], cytoplasmic (GPD1)
2. Dihomo-γ-Linolenoyl-CoA + Glycerol 3-phosphate => Coenzyme A + LysoPA(20:3(8Z,11Z,14Z)/0:0); enzyme: Glycerol-3-phosphate acyltransferase (GNPAT)
3. LysoPA(20:3(8Z,11Z,14Z)/0:0) + Eicosanoyl-CoA => Coenzyme A + PA(20:3(8Z,11Z,14Z)/20:0); enzyme: 1-Acyl-sn-glycerol-3-phosphate acyltransferase
4. PA(20:3(8Z,11Z,14Z)/20:0) + Water => DG(20:3(8Z,11Z,14Z)/20:0/0:0) + Phosphate; enzyme: Phosphatidate phosphatase
5. DG(20:3(8Z,11Z,14Z)/20:0/0:0) + Arachidonyl-CoA => TG(20:3(8Z,11Z,14Z)/20:0/20:4(5Z,8Z,11Z,14Z)) + Coenzyme A; enzyme: Diacylglycerol O-acyltransferase